One subsystem of Generated by homology with MetaCyc database (JunGeng/Microbiota-D3), a genome-scale metabolic model of Parasutterella excrementihominis YIT 11859: 3 reactions and 3 genes.

1. formate--tetrahydrofolate ligase;formate:tetrahydrofolate ligase;formyltetrahydrofolate synthetase;formate:tetrahydropteroylpolyglutamate ligase;formate-tetrahydrofolate ligase, EC 6.3.4.3
   ATP + formate + H4PteGlun <-> ADP + FORMYL-THF-GLU-N + phosphate  (system)
   Genes: HMPREF9439_RS10015

2. methenyl tetrahydrofolate cyclohydrolase;methenyltetrahydrofolate cyclohydrolase;5,10-methenyltetrahydrofolate 5-hydrolase (decyclizing);5,10-methenyl-tetrahydropteroyl-[gamma-Glu] 5-hydrolase (decyclizing), EC 3.5.4.9
   5-10-METHENYL-THF-GLU-N + H2O <-> FORMYL-THF-GLU-N + H+  (system)
   Genes: folD or HMPREF9439_RS12880

3. NADP-dependent methylene tetrahydrofolate dehydrogenase;NADP+-dependent methylenetetrahydrofolate dehydrogenase;NADP-dependent methylenetetrahydrofolate dehydrogenase;5,10-methylenetetrahydrofolate:NADP+ oxidoreductase, EC 1.5.1.5
   (-)CH2H4folate + NADP+ <-> 5-10-METHENYL-THF-GLU-N + NADPH  (system)
   Genes: folD

Genes: HMPREF9439_RS10015, folD, HMPREF9439_RS12880

Subsystem: formate assimilation into 5,10-methylenetetrahydrofolate